A KEGG organism pathway
Organism: Bifidobacterium animalis RH (Prokaryotes > Bacteria > Actinomycetota > Bifidobacterium)
Projected from a reference pathway through KEGG orthologs, so not all of it need apply to this organism.

## Reactions
* 1-Hydroxymethylnaphthalene => 1-Naphthaldehyde. 1-Hydroxymethylnaphthalene + NAD+ <=> 1-Naphthaldehyde + NADH + H+ (R06917, EC 1.1.1.1). Catalysed by acetaldehyde dehydrogenase / alcohol dehydrogenase: EN10_01915.
* (2-Naphthyl)methanol => 2-Naphthaldehyde. (2-Naphthyl)methanol + NAD+ <=> 2-Naphthaldehyde + NADH + H+ (R06927, EC 1.1.1.1). Catalysed by acetaldehyde dehydrogenase / alcohol dehydrogenase: EN10_01915.

Name of this pathway: Naphthalene degradation - Bifidobacterium animalis RH
KEGG pathway banm00626
Class: Metabolism > Xenobiotics biodegradation and metabolism
